Lactobacillus plantarum strain TL2766 (Tjmoutinho/Lactobacillus): Fatty acid biosynthesis
Organism: Lactiplantibacillus plantarum
18 reactions and 5 genes.
The model file names no subsystems; reactions are grouped by the subsystem or pathway that their identifiers have in BiGG, VMH, KEGG or MetaCyc, so a group may be only a fragment of its pathway.

1. Dodecanoyl-[acyl-carrier protein]:malonyl-CoA C-acyltransferase(decarboxylating, oxoacyl- and enoyl-reducing) (rxn05324_c), EC 1.3.1.9, 2.3.1.86
   NADH + 2 H+ + (2E)-Dodecenoyl-[acp] -> NAD + Dodecanoyl-ACP  (cytosol)
   Genes: 1590_._270_._peg_._796

2. dodecanoyl-[acyl-carrier-protein]:malonyl-[acyl-carrier-protein] C-acyltransferase (decarboxylating) (rxn05345_c), EC 2.3.1.179, 2.3.1.180, 2.3.1.41
   Dodecanoyl-ACP + Malonyl-acyl-carrierprotein- -> CO2 + 3-oxotetradecanoyl-acp + ACP  (cytosol)
   Genes: (1590_._270_._peg_._2223 or 1590_._270_._peg_._786) and 1590_._270_._peg_._790

3. [Acyl-carrier-protein] acetyltransferase (rxn05458_c)
   CoA + H+ + hexadecanoyl-acp <-> Palmitoyl-CoA + ACP  (cytosol)
   Genes: 1590_._270_._peg_._788

4. Malonyl-CoA:[acyl-carrier-protein] S-malonyltransferase (rxn05465_c), EC 2.3.1.39, 2.3.1.85, 2.3.1.86
   H+ + Malonyl-CoA + ACP <-> CoA + Malonyl-acyl-carrierprotein-  (cytosol)
   Genes: 1590_._270_._peg_._788

5. butyryl-[acyl-carrier protein]:malonyl-[acyl-carrier-protein] C-acyltransferase (decarboxylating) (rxn05346_c), EC 2.3.1.179, 2.3.1.180, 2.3.1.41
   Butyryl-ACP + Malonyl-acyl-carrierprotein- -> CO2 + 3-Oxohexanoyl-[acp] + ACP  (cytosol)
   Genes: (1590_._270_._peg_._2223 or 1590_._270_._peg_._786) and 1590_._270_._peg_._790

6. acetyl-CoA:[acyl-carrier-protein] S-acetyltransferase (rxn05349_c), EC 2.3.1.179, 2.3.1.180, 2.3.1.38
   Acetyl-CoA + ACP <-> CoA + Acetyl-ACP  (cytosol)
   Genes: (1590_._270_._peg_._2223 or 1590_._270_._peg_._786) and 1590_._270_._peg_._790

7. Acyl-[acyl-carrier-protein]:malonyl-[acyl-carrier-protein] C-acyltransferase (decarboxylating) (rxn05347_c), EC 2.3.1.179, 2.3.1.180, 2.3.1.41
   Malonyl-acyl-carrierprotein- + Acetyl-ACP -> CO2 + Acetoacetyl-ACP + ACP  (cytosol)
   Genes: (1590_._270_._peg_._2223 or 1590_._270_._peg_._786) and 1590_._270_._peg_._790

8. hexanoyl-[acyl-carrier protein]:malonyl-[acyl-carrier-protein] C-acyltransferase (decarboxylating) (rxn05350_c), EC 2.3.1.179, 2.3.1.180, 2.3.1.41
   H+ + Hexanoyl-ACP + Malonyl-acyl-carrierprotein- -> CO2 + 3-oxooctanoyl-acp + ACP  (cytosol)
   Genes: (1590_._270_._peg_._2223 or 1590_._270_._peg_._786) and 1590_._270_._peg_._790

9. Decanoyl-[acyl-carrier protein]:malonyl-[acyl-carrier-protein] C-acyltransferase (decarboxylating) (rxn05348_c), EC 2.3.1.179, 2.3.1.180, 2.3.1.41
   Decanoyl-ACP + Malonyl-acyl-carrierprotein- -> CO2 + 3-oxododecanoyl-acp + ACP  (cytosol)
   Genes: (1590_._270_._peg_._2223 or 1590_._270_._peg_._786) and 1590_._270_._peg_._790

10. Tetradecanoyl-[acyl-carrier protein]:malonyl-[acyl-carrier-protein] C-acyltransferase (decarboxylating) (rxn05344_c), EC 2.3.1.179, 2.3.1.180, 2.3.1.41
   Myristoyl-ACP + Malonyl-acyl-carrierprotein- -> CO2 + 3-oxohexadecanoyl-acp + ACP  (cytosol)
   Genes: (1590_._270_._peg_._2223 or 1590_._270_._peg_._786) and 1590_._270_._peg_._790

11. Octanoyl-[acyl-carrier protein]:malonyl-[acyl-carrier-protein] C-acyltransferase (decarboxylating) (rxn05343_c), EC 2.3.1.179, 2.3.1.180, 2.3.1.41
   Octanoyl-ACP + Malonyl-acyl-carrierprotein- -> CO2 + 3-oxodecanoyl-acp + ACP  (cytosol)
   Genes: (1590_._270_._peg_._2223 or 1590_._270_._peg_._786) and 1590_._270_._peg_._790

12. Decanoyl-[acyl-carrier protein]:malonyl-CoA C-acyltransferase(decarboxylating, oxoacyl- and enoyl-reducing) (rxn05327_c), EC 1.3.1.9, 2.3.1.86
   NADH + 2 H+ + (2E)-Decenoyl-[acp] -> NAD + Decanoyl-ACP  (cytosol)
   Genes: 1590_._270_._peg_._796

13. Butyryl-[acyl-carrier protein]:malonyl-CoA C-acyltransferase(decarboxylating, oxoacyl- and enoyl-reducing) (rxn05322_c), EC 1.3.1.9, 2.3.1.86
   NADH + 2 H+ + But-2-enoyl-[acyl-carrier protein] -> NAD + Butyryl-ACP  (cytosol)
   Genes: 1590_._270_._peg_._796

14. rxn07579 (rxn07579_c), EC 1.3.1.-, 1.3.1.9
   NADH + H+ + (2E)-Octadecenoyl-[acp] <-> NAD + Stearoyl-[acyl-carrier protein]  (cytosol)
   Genes: 1590_._270_._peg_._796

15. Octanoyl-[acyl-carrier protein]:malonyl-CoA C-acyltransferase(decarboxylating, oxoacyl- and enoyl-reducing) (rxn05325_c), EC 1.3.1.9, 2.3.1.86
   NADH + H+ + (2E)-Octenoyl-[acp] -> NAD + Octanoyl-ACP  (cytosol)
   Genes: 1590_._270_._peg_._796

16. Hexadecanoyl-[acyl-carrier protein]:malonyl-CoA C-acyltransferase(decarboxylating, oxoacyl- and enoyl-reducing) (rxn05328_c), EC 1.3.1.9, 2.3.1.86
   NADH + H+ + (2E)-Hexadecenoyl-[acp] -> NAD + hexadecanoyl-acp  (cytosol)
   Genes: 1590_._270_._peg_._796

17. Tetradecanoyl-[acyl-carrier protein]:malonyl-CoA C-acyltransferase(decarboxylating, oxoacyl- and enoyl-reducing) (rxn05323_c), EC 1.3.1.9, 2.3.1.86
   NADH + 2 H+ + (2E)-Tetradecenoyl-[acp] -> NAD + Myristoyl-ACP  (cytosol)
   Genes: 1590_._270_._peg_._796

18. Hexanoyl-[acyl-carrier protein]:malonyl-CoA C-acyltransferase(decarboxylating, oxoacyl- and enoyl-reducing) (rxn05326_c), EC 1.3.1.9, 2.3.1.86
   NADH + H+ + (2E)-Hexenoyl-[acp] -> NAD + Hexanoyl-ACP  (cytosol)
   Genes: 1590_._270_._peg_._796

Genes: 1590_._270_._peg_._2223, 1590_._270_._peg_._786, 1590_._270_._peg_._790, 1590_._270_._peg_._796, 1590_._270_._peg_._788